One subsystem of I49 (AGStecher/OMM12-Resource), a genome-scale metabolic model of Limosilactobacillus reuteri: 5 reactions and 3 genes.

1. L-Threonine:NAD+ oxidoreductase, EC 1.1.1.103
   NAD + L-Threonine → H+ + NADH + L-2-Amino-acetoacetate  (cytosol)
   Genes: QQR15554_1

2. Tyramine:oxygen oxidoreductase(deaminating)(flavin-containing), EC 1.4.3.4, 1.4.3.9
   H2O + O2 + Tyramine → NH3 + H2O2 + 4-Hydroxyphenylacetaldehyde  (cytosol)
   Genes: QQR14340_1 or QQR14627_1

3. Aminoacetone:oxygen oxidoreductase(deaminating)(flavin-containing), EC 1.4.3.4, 1.4.3.9
   H2O + O2 + Aminoacetone → NH3 + 2-Oxopropanal + H2O2  (cytosol)
   Genes: QQR14340_1 or QQR14627_1

4. Phenethylamine:oxygen oxidoreductase (deaminating), EC 1.4.3.4, 1.4.3.9
   H2O + O2 + Phenethylamine → NH3 + H2O2 + alpha-Tolualdehyde  (cytosol)
   Genes: QQR14340_1 or QQR14627_1

5. 4-(2-Aminoethyl)-1,2-benzenediol:oxygen oxidoreductase(deaminating)(flavin-containing), EC 1.4.3.4, 1.4.3.9
   H2O + O2 + Dopamine → NH3 + H2O2 + Protocatechuatealdehyde  (cytosol)
   Genes: QQR14340_1 or QQR14627_1

Genes: QQR15554_1, QQR14340_1, QQR14627_1

Subsystem: L-threonine degradation III (to methylglyoxal)